One subsystem of AGORA2 Streptococcus intermedius BA1, a genome-scale metabolic model of Streptococcus intermedius BA1, version 2.01: 18 reactions.

1. Chorismate pyruvate lyase, EC 4.1.3.40
   chorismate => 4-hydroxybenzoate + Pyruvate  (cytosol)

2. Hydroxybenzoate octaprenyltransferase, EC 2.5.1.39
   4-hydroxybenzoate + all-trans-Octaprenyl diphosphate => 3-Octaprenyl-4-hydroxybenzoate + Diphosphate  (cytosol)

3. Octaprenyl-hydroxybenzoate decarboxylase, EC 4.1.1.-
   3-Octaprenyl-4-hydroxybenzoate + proton => 2-Octaprenylphenol + Carbon dioxide  (cytosol)

4. 2-Octaprenylphenol hydroxylase (anaerobic)
   2-Octaprenylphenol + 2 ATP + 3 Water + Nicotinamide adenine dinucleotide => 2-Octaprenyl-6-hydroxyphenol + 2 ADP + 3 proton + Nicotinamide adenine dinucleotide - reduced + 2 hydrogenphosphate  (cytosol)

5. 2-octaprenyl-6-hydroxyphenol methylase, EC 2.1.1.222, 2.1.1.64
   2-Octaprenyl-6-hydroxyphenol + S-Adenosyl-L-methionine => 2-Octaprenyl-6-methoxyphenol + S-Adenosyl-L-homocysteine + proton  (cytosol)

6. 2-octaprenyl-6-methoxyphenol hydroxylase (anaerobic), EC 1.14.13.-
   2-Octaprenyl-6-methoxyphenol + 2 ATP + 3 Water + Nicotinamide adenine dinucleotide => 2-Octaprenyl-6-methoxy-1,4-benzoquinol + 2 ADP + 3 proton + Nicotinamide adenine dinucleotide - reduced + 2 hydrogenphosphate  (cytosol)

7. 2-Octaprenyl-6-methoxy-benzoquinol methylase, EC 2.1.1.201
   2-Octaprenyl-6-methoxy-1,4-benzoquinol + S-Adenosyl-L-methionine => 2-Octaprenyl-3-methyl-6-methoxy- 1,4-benzoquinol + S-Adenosyl-L-homocysteine + proton  (cytosol)

8. 2-Octaprenyl-3-methyl-6-methoxy-1,4-benzoquinol hydroxylase (anaerobic), EC 1.14.13.-
   2-Octaprenyl-3-methyl-6-methoxy- 1,4-benzoquinol + 2 ATP + 3 Water + Nicotinamide adenine dinucleotide => 2-Octaprenyl-3-methyl-5-hydroxy-6-methoxy-1,4-benzoquinol + 2 ADP + 3 proton + Nicotinamide adenine dinucleotide - reduced + 2 hydrogenphosphate  (cytosol)

9. 3-Dimethylubiquinonol 3-methyltransferase, EC 2.1.1.64
   2-Octaprenyl-3-methyl-5-hydroxy-6-methoxy-1,4-benzoquinol + S-Adenosyl-L-methionine => S-Adenosyl-L-homocysteine + proton + Ubiquinol-8  (cytosol)

10. S-adenosylmethione:2-demthylmenaquinone methyltransferase (menaquinone 7), reversed, EC 2.1.1.163
   S-Adenosyl-L-homocysteine + proton + Menaquinone 7 => 2-Demethylmenaquinone 7 + S-Adenosyl-L-methionine  (cytosol)

11. 1,4-dihydroxy-2-naphthoate polyprenyltransferase, EC 2.5.1.74
   2-Demethylmenaquinone 7 + Carbon dioxide + Nicotinamide adenine dinucleotide - reduced + Diphosphate => 1,4-Dihydroxy-2-naphthoate + all-trans-Heptaprenyl diphosphate + Nicotinamide adenine dinucleotide  (cytosol)

12. 1,4-dihydroxy-2-naphthoate octaprenyltransferase, EC 2.5.1.74
   1,4-Dihydroxy-2-naphthoate + proton + all-trans-Octaprenyl diphosphate => 2-Demethylmenaquinol 8 + Carbon dioxide + Diphosphate  (cytosol)

13. S-adenosylmethione:2-demthylmenaquinone methyltransferase (menaquinone 8)
   2-Demethylmenaquinone 8 + S-Adenosyl-L-methionine => S-Adenosyl-L-homocysteine + proton + Menaquinone 8  (cytosol)

14. 2 succinyl 6 hydroxy 2 4 cyclohexadiene 1 carboxylate synthase, EC 4.2.99.20, 2.2.1.9
   2-Oxoglutarate + proton + Isochorismate <=> 2-Succinyl-6-hydroxy-2,4-cyclohexadiene-1-carboxylate + Carbon dioxide + Pyruvate  (cytosol)

15. O-succinylbenzoate-CoA synthase, EC 4.2.1.-
   2-Succinyl-6-hydroxy-2,4-cyclohexadiene-1-carboxylate => Water + o-Succinylbenzoate  (cytosol)

16. o-succinylbenzoate-CoA ligase, EC 6.2.1.26
   ATP + Coenzyme A + o-Succinylbenzoate => AMP + Diphosphate + O-Succinylbenzoyl-CoA  (cytosol)

17. naphthoate synthase, EC 4.1.3.36
   O-Succinylbenzoyl-CoA => Coenzyme A + 1,4-Dihydroxy-2-naphthoate  (cytosol)

18. isochorismate synthase, EC 5.4.99.6
   chorismate <=> Isochorismate  (cytosol)

Subsystem: Ubiquinone and other terpenoid-quinone biosynthesis